Pathway: C5-Branched dibasic acid metabolism - Bacteroides fragilis NCTC 9343
KEGG pathway bfs00660
Organism: Bacteroides fragilis NCTC 9343 (Prokaryotes > Bacteria > Bacteroidota > Bacteroides)
Projected from a reference pathway through KEGG orthologs, so not all of it need apply to this organism.
Class: Metabolism > Carbohydrate metabolism

Isoleucine biosynthesis, pyruvate => 2-oxobutanoate (module M00535, complete in this genome):
Step 1: Pyruvate => (R)-2-Methylmalate. Acetyl-CoA + Pyruvate + H2O <=> (R)-2-Methylmalate + CoA (R07399, EC 2.3.3.21). Catalysed by (R)-citramalate synthase: BF9343_3179.
Step 2: (R)-2-Methylmalate <=> 2-Methylmaleate. (R)-2-Methylmalate <=> 2-Methylmaleate + H2O (R03896, EC 4.2.1.35). Catalysed by 3-isopropylmalate/(R)-2-methylmalate dehydratase large subunit: leuC (BF9343_3181); 3-isopropylmalate/(R)-2-methylmalate dehydratase small subunit: leuD (BF9343_3180).
Step 3: 2-Methylmaleate <=> D-erythro-3-Methylmalate. 2-Methylmaleate + H2O <=> D-erythro-3-Methylmalate (R03898, EC 4.2.1.35). Catalysed by 3-isopropylmalate/(R)-2-methylmalate dehydratase large subunit: leuC; 3-isopropylmalate/(R)-2-methylmalate dehydratase small subunit: leuD.
Step 4: D-erythro-3-Methylmalate <=> 2-Oxobutanoate. 2-Oxobutanoate + CO2 + NADH + H+ <=> D-erythro-3-Methylmalate + NAD+ (R00994, EC 1.1.1.85). Catalysed by 3-isopropylmalate dehydrogenase: leuB (BF9343_3178).

Further reactions:
- Pyruvate => (S)-2-Acetolactate. (S)-2-Acetolactate + CO2 <=> 2 Pyruvate (R00226, EC 2.2.1.6). Catalysed by acetolactate synthase I/II/III large subunit: ilvB (BF9343_3457); acetolactate synthase I/III small subunit: BF9343_3456.
- Itaconate <=> Itaconyl-CoA. ATP + Itaconate + CoA <=> ADP + Orthophosphate + Itaconyl-CoA (R02404, EC 6.2.1.5). Catalysed by succinyl-CoA synthetase alpha subunit: sucD (BF9343_2267); succinyl-CoA synthetase beta subunit: sucC (BF9343_2268).

Modules complete in this genome:
- Isoleucine biosynthesis, pyruvate => 2-oxobutanoate (M00535)
